2015_07_24_model (marichards/methanococcus): Methionine Salvage
Organism: an organism or community that the file does not name
4 reactions and 4 genes.

1. 5'-Methylthioadenosine:orthophosphate, EC 2.4.2.28
   H + Phosphate + 5-Methylthioadenosine <=> Adenine + methylthioribose-1-phosphate  (cytosol)
   Genes: mmp0185

2. 5-Methylthio-5-deoxy-D-ribose-1-phosphate ketol-isomerase, EC 5.3.1.23
   methylthioribose-1-phosphate <=> methylthioribulose-1-phosphate  (cytosol)
   Genes: mmp1618

3. S-Methyl-5-thio-D-ribulose-1-phosphate hydro-lyase, EC 4.2.1.109
   methylthioribulose-1-phosphate => H2O + 2_3-diketo5-methylthio-1-phosphopentane  (cytosol)
   Genes: mmp1187

4. 2-keto-4-methylthiobutyrate transamination, EC 2.6.1.5, 2.6.1.57
   L-Glutamate + 4-methylthio_2-oxobutyrate => L-Methionine + 2-Oxoglutarate  (cytosol)
   Genes: mmp1527